# De Novo Triacylglycerol Biosynthesis TG(20:0/a-25:0/i-19:0) (SMP0105647, PW106688)

Organism: Rattus norvegicus
Category: Metabolite Pathway / Metabolic

## Reactions
1. NADH + Dihydroxyacetone phosphate + Hydrogen Ion => NAD + Glycerol 3-phosphate; catalysed by Glycerol-3-phosphate dehydrogenase [NAD(+)], cytoplasmic (Gpd1l)
2. Eicosanoyl-CoA + Glycerol 3-phosphate => Coenzyme A + LPA(20:0/0:0); catalysed by Glycerol-3-phosphate acyltransferase 2, mitochondrial (Gpat2)
3. Transport: LPA(20:0/0:0) [Mitochondrial Outer Membrane] => LPA(20:0/0:0) [Endoplasmic Reticulum Membrane]
4. LPA(20:0/0:0) + Anteisopentacosanoyl-CoA => Coenzyme A + PA(20:0/a-25:0); catalysed by 1-acylglycerol-3-phosphate O-acyltransferase 1
5. Water + PA(20:0/a-25:0) => DG(20:0/a-25:0/0:0) + Phosphate; catalysed by Lipin 2
6. DG(20:0/a-25:0/0:0) + Isononadecanoyl-CoA => Coenzyme A + TG(20:0/a-25:0/i-19:0); catalysed by Diacylglycerol O-acyltransferase (Dgat1)

## Linked pathways
Glycolysis via Dihydroxyacetone phosphate

## Proteins
Glycerol-3-phosphate dehydrogenase [NAD(+)] (Gpd1l, D3ZAP9); Glycerol-3-phosphate acyltransferase 2, mitochondrial (Gpat2, D3ZI76); 1-acylglycerol-3-phosphate O-acyltransferase 1; Lipin 2; Diacylglycerol O-acyltransferase 1 (Dgat1, Q9ERM3)

## Metabolites
Anteisopentacosanoyl-CoA; Coenzyme A; DG(20:0/a-25:0/0:0); Dihydroxyacetone phosphate; Eicosanoyl-CoA; Glycerol 3-phosphate; Hydrogen Ion; Isononadecanoyl-CoA; LPA(20:0/0:0); NAD; NADH; PA(20:0/a-25:0); Phosphate; TG(20:0/a-25:0/i-19:0); Water

## Summary
A triglyceride (TG, triacylglycerol, TAG, or triacylglyceride) is an ester derived from glycerol and three fatty acids. Triglycerides are the main constituents of body fat in humans and other animals, as well as vegetable fat. They are also present in the blood to enable the bidirectional transference of adipose fat and blood glucose from the liver, and are a major component of human skin oils (Wikipedia). De novo biosynthesis of triglycerides is also known as the phosphatidic acid pathway, and it is mainly associated with the liver and adipose tissue. All membrane-localized enzymes are coloured dark green in the image. First, dihydroxyacetone phosphate (or glycerone phosphate) from glycolysis is used by the cytosolic enzyme glycerol-3-phosphate dehydrogenase [NAD(+)] to synthesize sn-glycerol 3-phosphate. Second, the mitochondrial outer membrane enzyme glycerol-3-phosphate acyltransferase esterifies an acyl-group to the sn-1 position of sn-glycerol 3-phosphate to form 1-acyl-sn-glycerol 3-phosphate (lysophosphatidic acid or LPA). The next three steps are localized to the endoplasmic reticulum membrane. The enzyme 1-acyl-sn-glycerol-3-phosphate acyltransferase converts LPA into phosphatidic acid (1,2-diacyl-sn-glycerol 3-phosphate) by esterifying an acyl-group to the sn-2 position of the glycerol backbone. Next, magnesium-dependent phosphatidate phosphatase catalyzes the conversion of phosphatidic acid into diacylglycerol. Last, the enzyme diacylglycerol O-acyltransferase synthesizes triacylglycerol from diacylglycerol and a fatty acyl-CoA.

## References
PMID 15057822, PMID 22673903